One subsystem of Path2Models BMID000000141865, a genome-scale metabolic model of Hahella chejuensis (strain KCTC 2396): 27 reactions and 47 genes.
The model assigns no subsystems; reactions are grouped by the KEGG pathway of their KEGG reaction, so a group may be only a fragment of its pathway. Arrows are two-way because the pipeline did not curate directions.

1. D-fructose-1,6-bisphosphate D-glyceraldehyde-3-phosphate-lyase (glycerone-phosphate-forming), EC 4.1.2.13
   D-fructofuranose 1,6-bisphosphate(4-) <-> D-glyceraldehyde 3-phosphate + glycerone phosphate  (intracellular)
   Genes: HCH_01538 or MetaCyc_GHAL_1476_MONOMER

2. 2-dehydro-3-deoxy-D-gluconate-6-phosphate D-glyceraldehyde-3-phosphate-lyase, EC 4.1.2.-, 4.1.2.14
   pyruvate + D-glyceraldehyde 3-phosphate <-> 2-dehydro-3-deoxy-6-phosphonato-D-gluconate(3-)  (intracellular)
   Genes: HCH_00349 or MetaCyc_GHAL_339_MONOMER

3. 6-Phospho-D-gluconate hydro-lyase(2-dehydro-3-deoxy-6-phospho-D-gluconate-forming), EC 4.2.1.12
   H2O + 2-dehydro-3-deoxy-6-phosphonato-D-gluconate(3-) <-> 6-phosphonatooxy-D-gluconate  (intracellular)
   Genes: HCH_00433 or MetaCyc_GHAL_421_MONOMER

4. 6-Phospho-D-glucono-1,5-lactone lactonohydrolase, EC 3.1.1.31
   H2O + 6-O-phosphono-D-glucono-1,5-lactone <-> H(+) + 6-phosphonatooxy-D-gluconate  (intracellular)
   Genes: HCH_00348 or MetaCyc_GHAL_338_MONOMER

5. ATP:D-Gluconate 6-phosphotransferase, EC 2.7.1.12
   H(+) + 6-phosphonatooxy-D-gluconate + ADP <-> ATP + D-gluconate  (intracellular)
   Genes: HCH_03543 or MetaCyc_GHAL_3397_MONOMER

6. D-Glucono-1,5-lactone lactonohydrolase, EC 3.1.1.17
   H2O + D-glucono-1,5-lactone <-> H(+) + D-gluconate  (intracellular)

7. 6-phospho-D-gluconate:NADP+ 2-oxidoreductase (decarboxylating), EC 1.1.1.-, 1.1.1.44
   CO(2) + D-ribulose 5-phosphate(2-) + NADPH <-> 6-phosphonatooxy-D-gluconate + NADP(+)  (intracellular)

8. D-glucose-6-phosphate:NADP+ 1-oxidoreductase, EC 1.1.1.49
   H(+) + 6-O-phosphono-D-glucono-1,5-lactone + NADPH <-> NADP(+) + beta-D-glucose 6-phosphate(2-)  (intracellular)
   Genes: HCH_00347 or MetaCyc_GHAL_337_MONOMER

9. alpha-D-Glucose 6-phosphate ketol-isomerase, EC 5.1.3.15, 5.3.1.9
   alpha-D-glucose 6-phosphate(2-) <-> beta-D-glucose 6-phosphate(2-)  (intracellular)
   Genes: HCH_06266 or HCH_02054

10. beta-D-Glucose:NADP+ 1-oxoreductase, EC 1.1.1.119, 1.1.1.47
   H(+) + D-glucono-1,5-lactone + NADPH <-> beta-D-glucose + NADP(+)  (intracellular)
   Genes: MetaCyc_GHAL_19_MONOMER or MetaCyc_GHAL_6452_MONOMER

11. ATP:2-dehydro-3-deoxy-D-gluconate 6-phosphotransferase, EC 2.7.1.45
   H(+) + 2-dehydro-3-deoxy-6-phosphonato-D-gluconate(3-) + ADP <-> ATP + 2-dehydro-3-deoxy-D-gluconate  (intracellular)

12. 2-deoxy-D-ribose-5-phosphate acetaldehyde-lyase (D-glyceraldehyde-3-phosphate-forming), EC 4.1.2.4
   D-glyceraldehyde 3-phosphate + acetaldehyde <-> 2-deoxy-D-ribofuranose 5-phosphate(2-)  (intracellular)
   Genes: HCH_03074 or MetaCyc_GHAL_2952_MONOMER

13. R02750, EC 2.7.1.15
   H(+) + 2-deoxy-D-ribofuranose 5-phosphate(2-) + ADP <-> ATP + Deoxyribose  (intracellular)
   Genes: HCH_02313

14. 2-deoxy-D-ribose 1-phosphate 1,5-phosphomutase, EC 5.4.2.7
   2-deoxy-alpha-D-ribose 1-phosphate(2-) <-> 2-deoxy-D-ribofuranose 5-phosphate(2-)  (intracellular)
   Genes: HCH_03075 or MetaCyc_GHAL_2953_MONOMER

15. Sedoheptulose-7-phosphate:D-glyceraldehyde-3-phosphate glycolaldehyde transferase, EC 2.2.1.1
   sedoheptulose 7-phosphate(2-) + D-glyceraldehyde 3-phosphate <-> D-xylulose 5-phosphate(2-) + D-ribose 5-phosphate  (intracellular)
   Genes: HCH_01535 or MetaCyc_GHAL_1473_MONOMER

16. ATP:D-ribose-5-phosphate diphosphotransferase, EC 2.7.6.1
   H(+) + AMP + 5-phosphoribosyl diphosphate <-> ATP + D-ribose 5-phosphate  (intracellular)
   Genes: HCH_00912 or HCH_01517 or HCH_01726 or MetaCyc_GHAL_880_MONOMER or MetaCyc_GHAL_1455_MONOMER or MetaCyc_GHAL_1662_MONOMER

17. D-Ribose 1,5-phosphomutase, EC 5.4.2.2, 5.4.2.7
   alpha-D-ribose 1-phosphate(2-) <-> D-ribose 5-phosphate  (intracellular)
   Genes: HCH_03075 or HCH_01025 or HCH_06439 or MetaCyc_GHAL_2953_MONOMER

18. ATP:D-ribose 5-phosphotransferase, EC 2.7.1.15
   H(+) + ADP + D-ribose 5-phosphate <-> ATP + beta-D-ribose  (intracellular)
   Genes: HCH_02313

19. D-ribose-5-phosphate aldose-ketose-isomerase, EC 5.3.1.20, 5.3.1.6
   D-ribulose 5-phosphate(2-) <-> D-ribose 5-phosphate  (intracellular)
   Genes: HCH_01062 or MetaCyc_GHAL_1021_MONOMER

20. D-Ribulose-5-phosphate 3-epimerase, EC 5.1.3.1
   D-xylulose 5-phosphate(2-) <-> D-ribulose 5-phosphate(2-)  (intracellular)
   Genes: HCH_06112 or MetaCyc_GHAL_5905_MONOMER

21. D-Fructose 6-phosphate:D-glyceraldehyde-3-phosphate glycolaldehyde transferase, EC 2.2.1.1
   D-xylulose 5-phosphate(2-) + D-erythrose 4-phosphate(2-) <-> D-glyceraldehyde 3-phosphate + beta-D-fructofuranose 6-phosphate(2-)  (intracellular)
   Genes: HCH_01535 or MetaCyc_GHAL_1473_MONOMER

22. sedoheptulose-7-phosphate:D-glyceraldehyde-3-phosphate glyceronetransferase, EC 2.2.1.2
   D-erythrose 4-phosphate(2-) + beta-D-fructofuranose 6-phosphate(2-) <-> sedoheptulose 7-phosphate(2-) + D-glyceraldehyde 3-phosphate  (intracellular)
   Genes: HCH_02352 or HCH_02473 or MetaCyc_GHAL_2280_MONOMER or MetaCyc_GHAL_2386_MONOMER

23. ATP:D-fructose-6-phosphate 1-phosphotransferase, EC 2.7.1.11
   H(+) + D-fructofuranose 1,6-bisphosphate(4-) + ADP <-> ATP + beta-D-fructofuranose 6-phosphate(2-)  (intracellular)
   Genes: HCH_05798 or HCH_06446 or MetaCyc_GHAL_5590_MONOMER

24. D-Fructose-1,6-bisphosphate 1-phosphohydrolase, EC 3.1.3.11
   H2O + D-fructofuranose 1,6-bisphosphate(4-) <-> beta-D-fructofuranose 6-phosphate(2-) + phosphate  (intracellular)
   Genes: HCH_06446 or HCH_05798 or MetaCyc_GHAL_3168_MONOMER or MetaCyc_GHAL_4283_MONOMER or MetaCyc_GHAL_5889_MONOMER or MetaCyc_GHAL_6247_MONOMER

25. alpha-D-Glucose 6-phosphate ketol-isomerase, EC 5.3.1.9
   beta-D-fructofuranose 6-phosphate(2-) <-> alpha-D-glucose 6-phosphate(2-)  (intracellular)
   Genes: HCH_06266 or MetaCyc_GHAL_6067_MONOMER

26. ADP:D-fructose-6-phosphate 1-phosphotransferase, EC 2.7.1.146
   H(+) + AMP + D-fructofuranose 1,6-bisphosphate(4-) <-> ADP + beta-D-fructofuranose 6-phosphate(2-)  (intracellular)
   Genes: HCH_05798 or HCH_06446

27. D-glucose:acceptor 1-oxidoreductase, EC 1.1.99.10, 1.1.99.35
   AH2 + D-glucono-1,5-lactone <-> D-glucopyranose + an oxidized electron acceptor  (intracellular)
   Genes: MetaCyc_GHAL_19_MONOMER or MetaCyc_GHAL_6452_MONOMER

Subsystem: Pentose phosphate pathway